Glutathione metabolism in Gardnerella vaginalis
Subsystem of 2702.475 (emmamglass/bacterialvaginosis_interactions), a genome-scale metabolic model of Gardnerella vaginalis. It holds 3 reactions and 2 genes.
The model file names no subsystems; reactions are grouped by the subsystem or pathway that their identifiers have in BiGG, VMH, KEGG or MetaCyc, so a group may be only a fragment of its pathway.
The model names genes by KEGG entries, such as gva:HMPREF0424_1149. These are probably homologs, not this organism's own genes.

reaction | equation | compartment | EC | gene rule | PMID
Cytosol Aminopeptidase | R-S-Cysteinylglycine + H2O <-> R-S-Alanine + Glycine | cytosol | 3.4.11.1, 3.4.11.2, 3.4.11.23 | gva:HMPREF0424_1149 | -
L-cysteinylglycine dipeptidase | Cys-Gly + H2O <-> Glycine + L-Cysteine | cytosol | 3.4.11.1, 3.4.11.2, 3.4.11.23 | gva:HMPREF0424_1149 | -
S-adenosylmethioninamine:cadaverine 3-aminopropyltransferase | Cadaverine + S-Adenosylmethioninamine <-> Aminopropylcadaverine + H+ + 5-Methylthioadenosine | cytosol | 2.5.1.16 | dat:HRM2_06250 | -